Valine, leucine and isoleucine degradation in an organism or community that the file does not name
Subsystem of SRR9220221.asm1 (Gibbons-Lab/2021_microbiome_course_data), a genome-scale metabolic model of an organism or community that the file does not name. It holds 12 reactions and 17 genes.
The model file names no subsystems; reactions are grouped by the subsystem or pathway that their identifiers have in BiGG, VMH, KEGG or MetaCyc, so a group may be only a fragment of its pathway.

1. Methylcrotonoyl-CoA carboxylase, EC 6.4.1.4
   3-Methylbut-2-enoyl-CoA + ATP + Bicarbonate → 3-Methylglutaconyl-CoA + ADP + H+ + Phosphate  (cytosol)
   Genes: k141_175_19

2. Methylglutaconyl-CoA hydratase, EC 4.2.1.18
   3-Methylglutaconyl-CoA + H2O ⇌ Hydroxymethylglutaryl CoA  (cytosol)
   Genes: k141_108_5 or k141_109_78

3. MCTC_1
   3-Methylbut-2-enoyl-CoA + ATP + Bicarbonate → 3-Methylglutaconyl-CoA + ADP + Phosphate + H+  (cytosol)
   Genes: k141_65_61

4. 2-oxoisovalerate dehydrogenase (acylating; 4-methyl-2-oxopentaoate), EC 1.2.1.25
   4-Methyl-2-oxopentanoate + Coenzyme A + Nicotinamide adenine dinucleotide ⇌ CO2 + Isovaleryl-CoA + Nicotinamide adenine dinucleotide - reduced  (cytosol)
   Genes: (k141_220_21 and k141_220_22) or (k141_220_22 and k141_265_3) or (k141_230_160 and k141_265_3)

5. 2-oxoisovalerate dehydrogenase (acylating; 3-methyl-2-oxobutanoate), EC 1.2.1.25
   3-Methyl-2-oxobutanoate + Coenzyme A + Nicotinamide adenine dinucleotide → CO2 + Isobutyryl-CoA + Nicotinamide adenine dinucleotide - reduced  (cytosol)
   Genes: (k141_220_21 and k141_220_22) or (k141_220_22 and k141_265_3) or (k141_230_160 and k141_265_3)

6. R02661
   Flavin adenine dinucleotide oxidized + Isobutyryl-CoA ⇌ 2-Methylprop-2-enoyl-CoA + Flavin adenine dinucleotide reduced  (cytosol)
   Genes: k141_217_1

7. 3-hydroxyacyl-CoA dehydratase (3-hydroxyisobutyryl-CoA) (mitochondria), EC 4.2.1.17
   2-Methylprop-2-enoyl-CoA + H2O → (S)-3-Hydroxyisobutyryl-CoA  (cytosol)
   Genes: k141_108_5 or k141_109_78 or k141_273_75

8. 2-oxoisovalerate dehydrogenase (acylating; 3-methyl-2-oxopentanoate), EC 1.2.1.25
   (S)-3-Methyl-2-oxopentanoate + Coenzyme A + Nicotinamide adenine dinucleotide → 2-Methylbutanoyl-CoA + CO2 + Nicotinamide adenine dinucleotide - reduced  (cytosol)
   Genes: (k141_220_21 and k141_220_22) or (k141_220_22 and k141_265_3) or (k141_230_160 and k141_265_3)

9. 2-oxoisovalerate dehydrogenase (acylating; 3-methyl-2-oxopentanoate), EC 1.3.99.3
   2-Methylbutanoyl-CoA + Flavin adenine dinucleotide oxidized → Trans-2-Methylbut-2-enoyl-CoA + Flavin adenine dinucleotide reduced  (cytosol)
   Genes: k141_217_1

10. 2 Methylprop 2 enoyl CoA  2 Methylbut 2 enoyl CoA, EC 4.2.1.17
   Trans-2-Methylbut-2-enoyl-CoA + H2O → (S)-3-Hydroxy-2-methylbutyryl-CoA  (cytosol)
   Genes: k141_108_5 or k141_109_78 or k141_15_6 or k141_273_75

11. 3 hydroxyacyl CoA dehydrogenase  2 Methylacetoacetyl CoA, EC 1.1.1.178, 1.1.1.35
   (S)-3-Hydroxy-2-methylbutyryl-CoA + Nicotinamide adenine dinucleotide ⇌ 2-Methyl-3-acetoacetyl-CoA + H+ + Nicotinamide adenine dinucleotide - reduced  (cytosol)
   Genes: k141_208_52 or k141_64_1 or k141_65_91

12. 2-Methylacetyl-CoA thiolase, EC 2.3.1.16, 2.3.1.9
   2-Methyl-3-acetoacetyl-CoA + Coenzyme A → Acetyl-CoA + Propanoyl-CoA  (cytosol)
   Genes: k141_109_158 or k141_109_34 or k141_65_90